Neisseriaceae (asaldivar93/cobra): Reactions with no subsystem (part 1 of 6)
Organism: an organism or community that the file does not name
1196 reactions and 2689 genes.

1. _5_FORMYL_THF_CYCLO_LIGASE_RXN_Neae
   ATP + 5-Formyltetrahydrofolate -> 5,10-Methenyltetrahydrofolate + ADP + Phosphate  (cytosol)
   Genes: YER183C or AT5G13050 or G-7102 or EG11158

2. _METHYLENETHFDEHYDROG_NADP_RXN_Neae
   5,10-Methylenetetrahydrofolate + NADP+ <-> 5,10-Methenyltetrahydrofolate + NADPH  (cytosol)
   Genes: G-12417 or G-161 or G-3001 or G-3106 or G-6721 or HS02138 or G-55159 or EG10328

3. _METHENYLTHFCYCLOHYDRO_RXN_Neae
   5,10-Methenyltetrahydrofolate + H2O <-> 10-Formyltetrahydrofolate + PROTON cy  (cytosol)
   Genes: G-12417 or G-161 or G-3003 or G-3106 or G-6721 or HS02138 or G-55159 or HS00858 or EG10328

4. _GART_RXN_Neae
   N1-(5-Phospho-D-ribosyl)glycinamide + 10-Formyltetrahydrofolate <-> N2-Formyl-N1-(5-phospho-D-ribosyl)glycinamide + PROTON cy + 5,6,7,8-Tetrahydrofolate  (cytosol)
   Genes: YDR408C or HS08358 or EG10799

5. _FGAMSYN_RXN_Neae
   ATP + N2-Formyl-N1-(5-phospho-D-ribosyl)glycinamide + L-Glutamine + H2O <-> PROTON cy + L-Glutamate + ADP + Phosphate + Phosphoribosylformylglycineamidine  (cytosol)
   Genes: YGR061C or HS11329 or EG10797

6. _AIRS_RXN_Neae
   ATP + Phosphoribosylformylglycineamidine <-> PROTON cy + ADP + Phosphate + 5-Aminoimidazole ribonucleotide  (cytosol)
   Genes: YGL234W or HS08358 or EG10798

7. _RXN0_742_Neae
   5-Aminoimidazole ribonucleotide + ATP + Bicarbonate -> 2 PROTON cy + 5-phosphoribosyl-5-carboxyaminoimidazole + ADP + Phosphate  (cytosol)
   Genes: EG10796

8. _RXN0_743_Neae
   5-phosphoribosyl-5-carboxyaminoimidazole -> 5-amino-1-(5-phospho-D-ribosyl)imidazole-4-carboxylate  (cytosol)
   Genes: EG10793

9. _SAICARSYN_RXN_Neae
   ATP + 5-amino-1-(5-phospho-D-ribosyl)imidazole-4-carboxylate + 1-deoxy-1-(N6-lysino)-D-fructose -> PROTON cy + ADP + Phosphate + (S)-2-[5-Amino-1-(5-phospho-D-ribosyl)imidazole-4-carboxamido]succinate  (cytosol)
   Genes: YAR015W or HS05155 or EG10791

10. _15120_RXN_Neae
   5,10-Methylenetetrahydrofolate + PROTON cy + NADH <-> 5-Methyltetrahydrofolate + NAD+  (cytosol)
   Genes: AT3G59970 or AT2G44160 or G-34525 or G-34526 or G-34527 or G-34524 or G-34521 or G-34520 or EG10585

11. _HOMOCYSMETB12_RXN_Neae
   5-Methyltetrahydrofolate + L-Homocysteine -> L-Methionine + 5,6,7,8-Tetrahydrofolate  (cytosol)
   Genes: G-80661 or G-80662 or G-80663 or G-7001 or G18NG-11090 or HS04076 or G-58242 or EG10587

12. _RXN0_1342_Neae
   (S)-S-adenosyl-L-methionine + a 7-aminomethyl-7-deazaguanine at position 34 of a tRNA containing GUN anticodon <-> an epoxyqueuosine at position 34 of a tRNA containing GUN anticodon + Adenine + L-Methionine + PROTON cy  (cytosol)
   Genes: G12WB-2964 or EG10812

13. _ADENPHOSPHOR_RXN_Neae
   Adenine + Alpha-D-Ribose 1-phosphate <-> Adenosine + Phosphate  (cytosol)
   Genes: G-44359 or EG10222 or EG12159

14. _ADENODEAMIN_RXN_Neae
   Adenosine + H2O + PROTON cy -> Inosine + Ammonia  (cytosol)
   Genes: HS02191 or EG10030

15. _INOPHOSPHOR_RXN_Neae
   Inosine + Phosphate <-> Hypoxanthine + Alpha-D-Ribose 1-phosphate  (cytosol)
   Genes: HS02151 or G85 or EG10222 or EG12159

16. _HYPOXANPRIBOSYLTRAN_RXN_Neae
   Hypoxanthine + 5-Phospho-alpha-D-ribose 1-diphosphate -> IMP + Diphosphate  (cytosol)
   Genes: HS09275 or AT1G71750 or G-12186 or YDR399W or EG20098 or EG10414

17. _IMP_DEHYDROG_RXN_Neae
   IMP + H2O + NAD+ <-> (9-D-Ribosylxanthine)-5'-phosphate + NADH + PROTON cy  (cytosol)
   Genes: IMPDH or HS02896 or HS11242 or EG10421

18. _DIHYDROFOLATEREDUCT_RXN_Neae
   7,8-Dihydrofolate + NADPH + PROTON cy -> 5,6,7,8-Tetrahydrofolate + NADP+  (cytosol)
   Genes: G-215 or G-7081 or G-15526 or HS17108 or HS09699 or G6862 or EG10326

19. _GLYOHMETRANS_RXN_Neae
   Glycine + 5,10-Methylenetetrahydrofolate + H2O <-> L-Serine + 5,6,7,8-Tetrahydrofolate  (cytosol)
   Genes: G-162 or G-3267 or G-3321 or G-6541 or YBR263W or YLR058C or AT4G37930 or HS00049 or HS01069 or EG10408

20. _SERINE__GLYOXYLATE_AMINOTRANSFERASE_RXN_Neae
   Glyoxylate + L-Serine <-> Hydroxypyruvate + Glycine  (cytosol)
   Genes: G-3301 or G-3286

21. _GCVMULTI_RXN_Neae
   Glycine + NAD+ + 5,6,7,8-Tetrahydrofolate -> Ammonia + CO2 + 5,10-Methylenetetrahydrofolate + NADH  (cytosol)
   Genes: EG10543 or EG11810 or EG10371 or EG11442 or G-9891 or G-9892 or G-9893 or G-9894 or AT2G35370 or AT2G35120 or HS06771 or HS07223 or HS00622 or HS01727 Closed in the default model.

22. _THYMIDYLATESYN_RXN_Neae
   DUMP + 5,10-Methylenetetrahydrofolate -> 7,8-Dihydrofolate + DTMP  (cytosol)
   Genes: G-15526 or G-7081 or G-11142 or G185E-7013 or HS11096 or EG11002

23. _DIHYDROFOLATESYNTH_RXN_Neae
   L-Glutamate + 4-{[(2-amino-4-oxo-3,4,7,8-tetrahydropteridin-6-yl)methyl]amino}benzoate + ATP <-> PROTON cy + 7,8-Dihydrofolate + Phosphate + ADP  (cytosol)
   Genes: AT5G41480 or HS06237 or EG10327

24. _41168_RXN_Neae
   PROTON cy + (2R,3E)-5-oxopent-3-ene-1,2,5-tricarboxylate -> (3Z)-6-oxohept-3-enedioate + CO2  (cytosol)
   Genes: G-1961

25. _HYDROXYHEPTA_DIENEDIOATE_HYDROXY_RXN_Neae
   (3Z)-6-oxohept-3-enedioate + H2O <-> (4S)-4-hydroxy-2-oxoheptanedioate  (cytosol)
   Genes: G-2006

26. _4_HYDROXY_2_KETOPIMELATE_LYSIS_RXN_Neae
   (4S)-4-hydroxy-2-oxoheptanedioate <-> Succinic semialdehyde + Pyruvate  (cytosol)
   Genes: G-2007

27. _DIHYDRODIPICSYN_RXN_Neae
   Pyruvate + L-Aspartate 4-semialdehyde -> (2S,4S)-4-hydroxy-2,3,4,5-tetrahydrodipicolinate(2-) + H2O + PROTON cy  (cytosol)
   Genes: G-4942 or G-5065 or GM-DAPA or BSU16770 or EG10205

28. _RXN_14014_Neae
   (2S,4S)-4-hydroxy-2,3,4,5-tetrahydrodipicolinate(2-) + NADH + PROTON cy -> (2S)-2,3,4,5-tetrahydropyridine-2,6-dicarboxylate + NAD+ + H2O  (cytosol)
   Genes: G-5068 or G-4943 or G185E-7022 or EG10206

29. _TETHYDPICSUCC_RXN_Neae
   H2O + (2S)-2,3,4,5-tetrahydropyridine-2,6-dicarboxylate + Succinyl-CoA -> N-Succinyl-2-L-amino-6-oxoheptanedioate + CoA  (cytosol)
   Genes: EG10207

30. _SUCCINYLDIAMINOPIMTRANS_RXN_Neae
   L-Glutamate + N-Succinyl-2-L-amino-6-oxoheptanedioate -> 2-Oxoglutarate + N-Succinyl-LL-2,6-diaminoheptanedioate  (cytosol)
   Genes: G-5001 or EG10946 or EG10066

31. _ACETYLORNTRANSAM_RXN_Neae
   L-Glutamate + N-Acetyl-L-glutamate 5-semialdehyde <-> N2-Acetyl-L-ornithine + 2-Oxoglutarate  (cytosol)
   Genes: G-292 or YOL140W or G-8985 or EG10361 or G6944 or EG10066

32. _ISOCITDEH_RXN_Neae
   (+)-threo-isocitric acid + NADP+ <-> 2-Oxoglutarate + CO2 + NADPH  (cytosol)
   Genes: EG10489 or G-9207 or G-12551 or AT1G65930 or G-10013 or G185E-7615 or HP0027 or YLR174W or HS06502 or HS00021

33. _HISTAMINOTRANS_RXN_Neae
   3-(Imidazol-4-yl)-2-oxopropyl phosphate + L-Glutamate <-> L-Histidinol phosphate + 2-Oxoglutarate  (cytosol)
   Genes: G-212 or G-276 or EG10446

34. _BRANCHED_CHAINAMINOTRANSFERILEU_RXN_Neae
   L-Glutamate + (S)-3-Methyl-2-oxopentanoate <-> L-Isoleucine + 2-Oxoglutarate  (cytosol)
   Genes: G-9096 or YHR208W or G-9241 or G-9245 or EG10497

35. _BRANCHED_CHAINAMINOTRANSFERLEU_RXN_Neae
   L-Leucine + 2-Oxoglutarate <-> L-Glutamate + 4-Methyl-2-oxopentanoate  (cytosol)
   Genes: G-9096 or YHR208W or G-9241 or EG11040 or EG10497

36. _2KETO_4METHYL_PENTANOATE_DEHYDROG_RXN_Neae
   4-Methyl-2-oxopentanoate + CoA + NAD+ <-> Isovaleryl-CoA + CO2 + NADH  (cytosol)
   Genes: HS11696 or HS11695 or HS11697 or G-9089 or G-9088 or G-9091 or G-9092 or HS01727

37. _RXN0_2301_Neae
   Isovaleryl-CoA + ETF-Oxidized + PROTON cy <-> 3-Methylbut-2-enoyl-CoA + ETF-Reduced  (cytosol)
   Genes: G-12368 or G-9098 or EG11811

38. _METHYLCROTONYL_COA_CARBOXYLASE_RXN_Neae
   3-Methylbut-2-enoyl-CoA + Bicarbonate + ATP <-> 3-Methylglutaconyl-CoA + ADP + Phosphate + PROTON cy  (cytosol)
   Genes: HS01269 or HS05575 or G-12380 or G-12381

39. _PEPDEPHOS_RXN_Neae
   PROTON cy + Phosphoenolpyruvate + ADP -> Pyruvate + ATP  (cytosol)
   Genes: G-3769 or G-3768 or G-9182 or G-9933 or G-9971 or HS07088 or HS00906 or SYNPCC7942_0098 or EG10804 or EG10803

40. _DLACTDEHYDROGNAD_RXN_Neae
   Pyruvate + NADH + PROTON cy -> D-Lactate + NAD+  (cytosol)
   Genes: G-6662 or G-9945 or G-11851 or GIO2-1460 or G592

41. _PYRUVFORMLY_RXN_Neae
   Pyruvate + CoA -> Formate + Acetyl-CoA  (cytosol)
   Genes: G-9371 or G-9974 or G-15453 or EG10701 or G7627

42. _N_ACETYLTRANSFER_RXN_Neae
   L-Glutamate + Acetyl-CoA -> PROTON cy + N-Acetyl-L-glutamate + CoA  (cytosol)
   Genes: G-289 or YJL071W or G18NG-12357 or YMR062C or EG10063

43. _ACETYLGLUTKIN_RXN_Neae
   N-Acetyl-L-glutamate + ATP <-> N-Acetyl-L-glutamyl 5-phosphate + ADP  (cytosol)
   Genes: G-290 or YER069W or EG10064

44. _N_ACETYLGLUTPREDUCT_RXN_Neae
   PROTON cy + N-Acetyl-L-glutamyl 5-phosphate + NADPH <-> N-Acetyl-L-glutamate 5-semialdehyde + NADP+ + Phosphate  (cytosol)
   Genes: G-291 or YER069W or EG10065

45. _GAPOXNPHOSPHN_RXN_Neae
   Glyceraldehyde 3-phosphate + Phosphate + NAD+ <-> PROTON cy + 3-Phospho-D-glyceroyl phosphate + NADH  (cytosol)
   Genes: G-222 or G-200 or G-6981 or G-9865 or AT3G26650 or G-125 or G-9973 or G-10014 or G-14646 or HS03433 or HS02793 or EG10367

46. _PHOSGLYPHOS_RXN_Neae
   3-Phospho-D-glyceroyl phosphate + ADP <-> 3-Phospho-D-glycerate + ATP  (cytosol)
   Genes: G-399 or G-221 or G-201 or G-17677 or G-126 or G-10015 or HS10215 or HS02359 or EG10703

47. _3PGAREARR_RXN_Neae
   3-Phospho-D-glycerate <-> D-Glycerate 2-phosphate  (cytosol)
   Genes: G-202 or G-3786 or G-3787 or G-9857 or G-11105 or G-11106 or SYNPCC7942_0485 or EG12296

48. _RXN_15513_Neae
   3-Phospho-D-glycerate <-> D-Glycerate 2-phosphate  (cytosol)
   Genes: EG11699 or YKL152C or HS09121 or HS10286 or HS10491 or G-3784

49. _2PGADEHYDRAT_RXN_Neae
   D-Glycerate 2-phosphate <-> Phosphoenolpyruvate + H2O  (cytosol)
   Genes: G-223 or G-203 or G-3282 or G-9181 or AT2G36530 or G-9856 or G-128 or G-9979 or G-11103 or HS01152 or HS10646 or HS03116 or YHR174W or SYNPCC7942_0639 or EG10258

50. _PEPCARBOX_RXN_Neae
   Phosphoenolpyruvate + Bicarbonate -> Phosphate + Oxaloacetate  (cytosol)
   Genes: G-41 or G-2883 or G-11098 or AT3G14940 or EG10756

51. _MALATE_DEH_RXN_Neae
   Oxaloacetate + NADH + PROTON cy <-> L-Malate + NAD+  (cytosol)
   Genes: G-3283 or G185E-5411 or G-9929 or HS07366 or AT5G09660 or AT1G53240 or AT2G22780 or G-15177 or G-15187 or AT3G47520 or HS00361 or G-17775 or EG10576

52. _FUMHYDR_RXN_Neae
   L-Malate <-> Fumarate + H2O  (cytosol)
   Genes: HP1325 or G185E-5263 or HS01735 or AT5G50950 or G-17782 or EG10357 or EG10356 or EG11162 or G6903 or EG10358

53. _AICARSYN_RXN_Neae
   (S)-2-[5-Amino-1-(5-phospho-D-ribosyl)imidazole-4-carboxamido]succinate <-> Fumarate + 5-Amino-1-(5-Phospho-D-ribosyl)imidazole-4-carboxamide  (cytosol)
   Genes: YLR359W or HS02059 or G-34506 or EG11314

54. _AICARTRANSFORM_RXN_Neae
   5-Amino-1-(5-Phospho-D-ribosyl)imidazole-4-carboxamide + 10-Formyltetrahydrofolate <-> 5-Formamido-1-(5-phospho-D-ribosyl)imidazole-4-carboxamide + 5,6,7,8-Tetrahydrofolate  (cytosol)
   Genes: YMR120C or YLR028C or HS06490 or EG10795

55. _IMPCYCLOHYDROLASE_RXN_Neae
   5-Formamido-1-(5-phospho-D-ribosyl)imidazole-4-carboxamide -> IMP + H2O  (cytosol)
   Genes: G-11183 or YMR120C or YLR028C or HS06490 or EG10795

56. _ADENYLOSUCCINATE_SYNTHASE_RXN_Neae
   1-deoxy-1-(N6-lysino)-D-fructose + IMP + GTP -> 2 PROTON cy + N6-(1,2-Dicarboxyethyl)-AMP + Phosphate + GDP  (cytosol)
   Genes: YNL220W or AT3G57610 or EG10790

57. _AMPSYN_RXN_Neae
   N6-(1,2-Dicarboxyethyl)-AMP -> Fumarate + AMP  (cytosol)
   Genes: YLR359W or HS02059 or G-34506 or EG11314

58. _ASPARTASE_RXN_Neae
   Ammonia + Fumarate -> 1-deoxy-1-(N6-lysino)-D-fructose  (cytosol)
   Genes: EG10095

59. _ARGSUCCINSYN_RXN_Neae
   1-deoxy-1-(N6-lysino)-D-fructose + L-Citrulline + ATP -> PROTON cy + N(omega)-(L-Arginino)succinate + Diphosphate + AMP  (cytosol)
   Genes: G-294 or YOL058W or HS05425

60. _ARGSUCCINLYA_RXN_Neae
   N(omega)-(L-Arginino)succinate -> L-Arginine + Fumarate  (cytosol)
   Genes: G-295 or YHR018C or HS10034 or EG11223

61. _ARGINASE_RXN_Neae
   H2O + L-Arginine -> Urea + Ornithine  (cytosol)
   Genes: G-288 or HS04231 or HS01388 or YPL111W or G-9005 or AT4G08900 or G-11434 or G-11435

62. _ORNCARBAMTRANSFER_RXN_Neae
   Ornithine + Carbamoyl phosphate <-> PROTON cy + L-Citrulline + Phosphate  (cytosol)
   Genes: G-293 or G-185 or G-149 or YJL088W or HS00516 or AT1G75330 or G-17817 or EG10067 or EG10069

63. _PHOSPHORIBULOKINASE_RXN_Neae
   D-Ribulose 5-phosphate + ATP <-> PROTON cy + D-Ribulose 1,5-bisphosphate + ADP  (cytosol)
   Genes: G-396 or AT1G32060

64. _RIBULOSE_BISPHOSPHATE_CARBOXYLASE_RXN_Neae
   CO2 + D-Ribulose 1,5-bisphosphate + H2O -> 2 3-Phospho-D-glycerate + 2 PROTON cy  (cytosol)
   Genes: G-526 or G-527 or G-10107 or G-10114 or AT5G38430 or AT1G67090 or AT5G38410 or ATCG00490 or AT5G38420 Closed in the default model.

65. _PGLYCDEHYDROG_RXN_Neae
   3-Phospho-D-glycerate + NAD+ <-> PROTON cy + 3-Phosphohydroxypyruvate + NADH  (cytosol)
   Genes: G-7941 or AT1G17745 or HS01776 or G-58360 or EG10944

66. _PSERTRANSAM_RXN_Neae
   L-Glutamate + 3-Phosphohydroxypyruvate <-> O-Phospho-L-serine + 2-Oxoglutarate  (cytosol)
   Genes: G-7964 or AT4G35630 or G-12236 or G-12235 or HS05946 or G-58361 or EG10946

67. _RXN_7774_Neae
   PROTON cy + 2-Oxoglutarate -> Succinic semialdehyde + CO2  (cytosol)
   Genes: G-10533 or G-14847

68. _SUCCSEMIALDDEHYDROG_RXN_Neae
   Succinic semialdehyde + NADP+ + H2O -> Succinate + NADPH + 2 PROTON cy  (cytosol)
   Genes: G185E-4354 or G-12089 or G-14848 or G-14940 or EG11329

69. _12113_RXN_Neae
   3-Phospho-D-glyceroyl phosphate + NADPH + PROTON cy -> Glyceraldehyde 3-phosphate + Phosphate + NADP+  (cytosol)
   Genes: AT3G26650

70. _TRIOSEPISOMERIZATION_RXN_Neae
   Dihydroxyacetone phosphate <-> Glyceraldehyde 3-phosphate  (cytosol)
   Genes: G-401 or G-221 or G-199 or G-9174 or AT3G55440 or G-9939 or G-9940 or G-11104 or G-11158 or HS03441 or EG11015

71. _F16ALDOLASE_RXN_Neae
   1,6-di-O-phosphono-beta-D-fructofuranose <-> Dihydroxyacetone phosphate + Glyceraldehyde 3-phosphate  (cytosol)
   Genes: G-402 or G-403 or G-198 or G-9173 or G-17679 or G-17678 or G-9937 or G-11159 or G-11161 or HS03200 or HS07647 or HS06234 or EG10282 or G7129

72. _SEDOBISALDOL_RXN_Neae
   Dihydroxyacetone phosphate + D-Erythrose 4-phosphate <-> Sedoheptulose 1,7-bisphosphate  (cytosol)
   Genes: G-402 or G-403 or EG10282

73. _SEDOHEPTULOSE_BISPHOSPHATASE_RXN_Neae
   H2O + Sedoheptulose 1,7-bisphosphate -> Sedoheptulose 7-phosphate + Phosphate  (cytosol)
   Genes: G-11888

74. _1TRANSKETO_RXN_Neae
   Sedoheptulose 7-phosphate + Glyceraldehyde 3-phosphate <-> D-Ribose 5-phosphate + D-Xylulose 5-phosphate  (cytosol)
   Genes: G-404 or G-165 or EG12100 or EG11427

75. _RIB5PISOM_RXN_Neae
   D-Ribose 5-phosphate <-> D-Ribulose 5-phosphate  (cytosol)
   Genes: G-395 or EG11827 or EG11443

76. _RIBULP3EPIM_RXN_Neae
   D-Xylulose 5-phosphate <-> D-Ribulose 5-phosphate  (cytosol)
   Genes: G-394 or G-164 or G-7583 or M004

77. _DARAB5PISOM_RXN_Neae
   D-Ribulose 5-phosphate <-> D-Arabinose 5-phosphate  (cytosol)
   Genes: AT3G54690 or EG10973 or G7662

78. _RXN_16804_Neae
   D-Arabinose 5-phosphate <-> 5-O-phosphonato-D-arabinofuranose  (cytosol)

79. _KDO_8PSYNTH_RXN_Neae
   5-O-phosphonato-D-arabinofuranose + H2O + Phosphoenolpyruvate -> 3-deoxy-8-O-phosphono-alpha-D-manno-oct-2-ulopyranosonic acid + Phosphate  (cytosol)
   Genes: AT1G79500 or EG10518

80. _KDO_8PPHOSPHAT_RXN_Neae
   3-deoxy-8-O-phosphono-alpha-D-manno-oct-2-ulopyranosonic acid + H2O -> 3-Deoxy-D-manno-2-octulosonate + Phosphate  (cytosol)
   Genes: GCQ7-3299

81. _CPM_KDOSYNTH_RXN_Neae
   3-Deoxy-D-manno-2-octulosonate + CTP <-> CMP-3-deoxy-alpha-D-manno-octulosonic acid + Diphosphate  (cytosol)
   Genes: G-9254 or EG10519

82. _KDOTRANS2_RXN_Neae
   CMP-3-deoxy-alpha-D-manno-octulosonic acid + KDO-lipid IV(A) <-> KDO(2)-lipid IV(A) + CMP + PROTON cy  (cytosol)
   Genes: G-11884 or G-11886 or EG10520

83. _MUCONATE_CYCLOISOMERASE_RXN_Neae
   PROTON cy + Cis,cis-Muconate <-> (+)-Muconolactone  (cytosol)
   Genes: G-2486 or G-11013 or G-11206

84. _MUCONOLACTONE_DELTA_ISOMERASE_RXN_Neae
   (+)-Muconolactone -> 5-Oxo-4,5-dihydrofuran-2-acetate  (cytosol)
   Genes: G-2487 or G-11207 or G-11218

85. _3_OXOADIPATE_ENOL_LACTONASE_RXN_Neae
   H2O + 5-Oxo-4,5-dihydrofuran-2-acetate -> PROTON cy + 3-Oxoadipate  (cytosol)
   Genes: G-2289

86. _3_OXOADIPATE_COA_TRANSFERASE_RXN_Neae
   Succinyl-CoA + 3-Oxoadipate -> Succinate + 3-Oxoadipyl-CoA  (cytosol)
   Genes: G-2291 or G-2290

87. _RXN_3641_Neae
   3-Oxoadipyl-CoA + CoA <-> Succinyl-CoA + Acetyl-CoA  (cytosol)
   Genes: G-2292 or G-9823 or G-12263 or G6718

88. _CITSYN_RXN_Neae
   Acetyl-CoA + H2O + Oxaloacetate -> Citrate + CoA + PROTON cy  (cytosol)
   Genes: HP0026 or G185E-5050 or HS00768 or G-12149 or AT2G44350 or G-12552 or G-15977 or YPR001W or EG10402

89. _ACONITATEDEHYDR_RXN_Neae
   Citrate <-> Cis-Aconitate + H2O  (cytosol)
   Genes: G185E-5659 or G-10385 or G-10384 or G-12154 or AT4G35830 or HS02077 or HS04597 or YLR304C or EG12316 or EG11325

90. _ACONITATEHYDR_RXN_Neae
   Cis-Aconitate + H2O <-> (+)-threo-isocitric acid  (cytosol)
   Genes: G185E-5659 or AT4G35830 or HS04597 or HS02077 or YLR304C or EG12316 or EG11325

91. _ISOCIT_CLEAV_RXN_Neae
   (+)-threo-isocitric acid <-> Glyoxylate + Succinate  (cytosol)
   Genes: AT3G21720 or G185E-4594 or EG10022

92. _MALSYN_RXN_Neae
   Acetyl-CoA + H2O + Glyoxylate -> PROTON cy + L-Malate + CoA  (cytosol)
   Genes: G185E-6032 or AT5G03860 or YNL117W or YIR031C or G-16070 or HS04862 or EG20080 or EG10023

93. _11139_RXN_Neae
   L-Malate + NAD+ -> Pyruvate + CO2 + NADH  (cytosol)
   Genes: EG10948 or G-44091 or G-17799 or YKL029C

94. _PEPSYNTH_RXN_Neae
   H2O + Pyruvate + ATP <-> 2 PROTON cy + Phosphate + Phosphoenolpyruvate + AMP  (cytosol)
   Genes: G-58335 or EG10759

95. _25119_RXN_Neae
   Shikimate 5-phosphate + Phosphoenolpyruvate <-> 5-O-(1-Carboxyvinyl)-3-phosphoshikimate + Phosphate  (cytosol)
   Genes: G-284 or YDR127W or EG10073

96. _CHORISMATE_SYNTHASE_RXN_Neae
   5-O-(1-Carboxyvinyl)-3-phosphoshikimate -> Phosphate + Chorismate  (cytosol)
   Genes: G-285 or EG10075

97. _ANTHRANSYN_RXN_Neae
   Chorismate + L-Glutamine -> PROTON cy + Anthranilate + L-Glutamate + Pyruvate  (cytosol)
   Genes: G-239 or G-238 or G-2664 or G-2663 or G-10719 or G-12314 or G-12315 or G-12316 or G-12317 or EG11027 or EG11028

98. _PRTRANS_RXN_Neae
   Anthranilate + 5-Phospho-alpha-D-ribose 1-diphosphate -> N-(5-Phospho-D-ribosyl)anthranilate + Diphosphate  (cytosol)
   Genes: G-239 or EG11027

99. _PRAISOM_RXN_Neae
   N-(5-Phospho-D-ribosyl)anthranilate <-> 1-(2-Carboxyphenylamino)-1-deoxy-D-ribulose 5-phosphate  (cytosol)
   Genes: G-231 or G-34499 or EG11026

100. _IGPSYN_RXN_Neae
   PROTON cy + 1-(2-Carboxyphenylamino)-1-deoxy-D-ribulose 5-phosphate -> C'-(3-Indolyl)-glycerol 3-phosphate + CO2 + H2O  (cytosol)
   Genes: G-232 or G-2641 or G-2662 or EG11026

101. _RXN0_2381_Neae
   C'-(3-Indolyl)-glycerol 3-phosphate <-> Indole + Glyceraldehyde 3-phosphate  (cytosol)
   Genes: G-233 or G-2621 or G-7842 or G-7841 or EG11024

102. _2TRANSKETO_RXN_Neae
   Beta-D-Fructose 6-phosphate + Glyceraldehyde 3-phosphate <-> D-Erythrose 4-phosphate + D-Xylulose 5-phosphate  (cytosol)
   Genes: G-404 or G-165 or EG12100 or EG11427

103. _TRANSALDOL_RXN_Neae
   Sedoheptulose 7-phosphate + Glyceraldehyde 3-phosphate <-> Beta-D-Fructose 6-phosphate + D-Erythrose 4-phosphate  (cytosol)
   Genes: EG11556

104. _ERYTH4PDEHYDROG_RXN_Neae
   D-Erythrose 4-phosphate + NAD+ + H2O -> 4-Phospho-D-erythronate + NADH + 2 PROTON cy  (cytosol)
   Genes: EG10368

105. _ERYTHRON4PDEHYDROG_RXN_Neae
   4-Phospho-D-erythronate + NAD+ <-> PROTON cy + 2-Oxo-3-hydroxy-4-phosphobutanoate + NADH  (cytosol)
   Genes: G0-9461

106. _PSERTRANSAMPYR_RXN_Neae
   2-Oxo-3-hydroxy-4-phosphobutanoate + L-Glutamate <-> O-Phospho-4-hydroxy-L-threonine + 2-Oxoglutarate  (cytosol)
   Genes: HS05946 or EG10946

107. _2_OXOGLUTARATE_SYNTHASE_RXN_Neae
   CO2 + PROTON cy + 2 Reduced ferredoxin + Succinyl-CoA <-> 2-Oxoglutarate + CoA + 2 Oxidized ferredoxin  (cytosol)
   Genes: HP0591 or HP0590 or HP0589 or HP0588 or G-9205 or G-9204 or G-9742 or G-9741 or G-9740 or G-9739 or G185E-6687 or G185E-6686 or G-9244

108. _GABATRANSAM_RXN_Neae
   4-Aminobutanoate + 2-Oxoglutarate <-> Succinic semialdehyde + L-Glutamate  (cytosol)
   Genes: G-8992 or HS02477 or YGR019W or G-11472 or G6646 or EG10361

109. _GLUTAMATE_N_ACETYLTRANSFERASE_RXN_Neae
   L-Glutamate + N2-Acetyl-L-ornithine -> N-Acetyl-L-glutamate + Ornithine  (cytosol)
   Genes: G-289 or YMR062C

110. _ACETYLORNDEACET_RXN_Neae
   N2-Acetyl-L-ornithine + H2O <-> Ornithine + Acetate  (cytosol)
   Genes: G-298 or EG11286

111. _ACETATEKIN_RXN_Neae
   ADP + Acetyl phosphate <-> ATP + Acetate  (cytosol)
   Genes: G-103 or G-383 or G-229 or G-154 or G-10260 or GIO2-1257 or STM2468 or STM2469 or G-58764 or EG11809 or EG10027

112. _R11_RXN_Neae
   Butanoyl-CoA + Acetate -> 1-butanoate + Acetyl-CoA  (cytosol)
   Genes: G-10261

113. _ACETALD_DEHYDROG_RXN_Neae
   Acetyl-CoA + NADH + PROTON cy <-> Acetaldehyde + CoA + NAD+  (cytosol)
   Genes: G-80416 or G-101 or G-521 or G-8866 or G-9793 or GIO2-535 or STM2463 or EG10031 or M014 or G7285

114. _ALCOHOL_DEHYDROG_RXN_Neae
   Acetaldehyde + NADH + PROTON cy <-> Ethanol + NAD+  (cytosol)
   Genes: HS08983 or G-8608 or G-9977 or G-11534 or G-11535 or G-11540 or G-101 or G-14976 or GIO2-535 or YOL086C or YMR303C or YMR083W or YBR145W or G18NG-9876 or STM2461 or EG10031 or G6775

115. _R141_RXN_Neae
   Acetylen + H2O <-> Acetaldehyde  (cytosol)
   Genes: G-10130

116. _RXN0_5507_Neae
   (2R,3S)-3-(2-amino-4-oxo-3,4,7,8-tetrahydropteridin-6-yl)-2,3-dihydroxypropyl tetrahydrogen triphosphate + H2O <-> Acetaldehyde + 6-carboxy-5,6,7,8-tetrahydropterin + Inorganic triphosphate + 2 PROTON cy  (cytosol)
   Genes: BSU13730 or G7431

117. _DEOXYRIBOSE_P_ALD_RXN_Neae
   2-Deoxy-D-ribose 5-phosphate <-> Glyceraldehyde 3-phosphate + Acetaldehyde  (cytosol)
   Genes: G-80403 or EG10221

118. _RXN_21316_Neae
   5-deoxyribulose 1-phosphate <-> Dihydroxyacetone phosphate + Acetaldehyde  (cytosol)
   Genes: G-80669 or G-80668

119. _GLYC3PDEHYDROGBIOSYN_RXN_Neae
   Dihydroxyacetone phosphate + NADH + PROTON cy <-> Glycerol 3-phosphate + NAD+  (cytosol)
   Genes: G-14980 or G-55147 or EG20091

120. _RXN_1381_Neae
   Acyl-CoA + Glycerol 3-phosphate <-> 1 Acyl sn glycerol 3 phosphate + CoA  (cytosol)
   Genes: YKR067W or G3O-4104 or AT5G60620 or HS04350 or EG10740

121. _RXN_1623_Neae
   Acyl-CoA + 1 Acyl sn glycerol 3 phosphate <-> a 1,2-diacyl-sn-glycerol 3-phosphate + CoA  (cytosol)
   Genes: LAT1 or G-9398 or HS00452 or HS09762 or HS09990 or HS08470 or HS08034 or YDL052C or EG11377

122. _CDPDIGLYSYN_RXN_Neae
   CTP + a 1,2-diacyl-sn-glycerol 3-phosphate + PROTON cy <-> CDP-diacylglycerol(2-) + Diphosphate  (cytosol)
   Genes: AT1G62430 or AT5G04490 or HS08895 or HS02232 or G-44706 or EG10139

123. _PHOSPHAGLYPSYN_RXN_Neae
   CDP-diacylglycerol(2-) + Glycerol 3-phosphate <-> CMP + Phosphatidylglycerophosphate (Ecoli) + PROTON cy  (cytosol)
   Genes: AT2G39290 or AT3G55030 or HS01560 or G-44705 or EG10706

124. _PGPPHOSPHA_RXN_Neae
   Phosphatidylglycerophosphate (Ecoli) + H2O <-> 1,2-diacyl-sn-glycero-3-phospho-(1'-sn-glycerol) + Phosphate  (cytosol)
   Genes: G-44708 or EG10705 or EG11371 or EG10704

125. _RXN0_7012_Neae
   1,2-diacyl-sn-glycero-3-phospho-(1'-sn-glycerol) + L-1-PHOSPHATIDYL-ETHANOLAMINE <-> Cardiolipin + Ethanolamine  (cytosol)
   Genes: G6551

126. _BM_Phospholipids_Neae
   8e-06 Phosphatidylserine + 0.000107006 L-1-PHOSPHATIDYL-ETHANOLAMINE + 3.5e-06 16:1 + 1.1e-05 Cardiolipin + 3.46667e-05 1,2-diacyl-sn-glycero-3-phospho-(1'-sn-glycerol) -> Phospholipids  (cytosol)

127. _BIOMASS_Neae
   0.73224 Amino_Acids + 0.73224 FAME + 0.73224 Phospholipids + 0.73224 Intracellular_Metabolites + 0.73224 Cofactors + 0.73224 Peptidoglycan + 0.73224 RNA + 0.73224 DNA + 0.73224 Ectoine + 0.73224 Carbohydrates + 0.0063 ATP + 0.0063 H2O + 0.001 NADPH + 0.002 NADH -> biomass + 0.0063 ADP + 0.0063 Phosphate + 0.00772769 PROTON cy + 0.001 NADP+ + 0.002 NAD+  (cytosol)

128. _P_PANTOCYSDECARB_RXN_Neae
   PROTON cy + N-((R)-4-Phosphopantothenoyl)-L-cysteine -> (2R)-2-Hydroxy-N-(3-((2-mercaptoethyl)amino)-3-oxopropyl)-3,3-dimethyl-4-(phosphonooxy)butanamide + CO2  (cytosol)
   Genes: AT3G18030 or YKR072C or YOR054C or YKL088W or HS13735 or EG10004

129. _PANTEPADENYLYLTRAN_RXN_Neae
   PROTON cy + (2R)-2-Hydroxy-N-(3-((2-mercaptoethyl)amino)-3-oxopropyl)-3,3-dimethyl-4-(phosphonooxy)butanamide + ATP -> Dephospho-CoA + Diphosphate  (cytosol)
   Genes: AT2G18250 or YGR277C or HS00931 or EG11190

130. _DEPHOSPHOCOAKIN_RXN_Neae
   Dephospho-CoA + ATP -> PROTON cy + CoA + ADP  (cytosol)
   Genes: AT2G27490 or YDR196C or HS00931 or EG12312

131. _ASPARTATE_SEMIALDEHYDE_DEHYDROGENASE_RXN_Neae
   4-Phospho-L-aspartate + NADPH + PROTON cy <-> L-Aspartate 4-semialdehyde + Phosphate + NADP+  (cytosol)
   Genes: G-55013 or G-5064 or AT1G14810 or G-12137 or G-58241 or EG10088

132. _R101_RXN_Neae
   L-Aspartate 4-semialdehyde + L-Glutamate -> L-2,4-Diaminobutanoate + 2-Oxoglutarate  (cytosol)
   Genes: G-130 or G-18 or G-11721 or G-11911 or G-12135 or G-58273

133. _RXN_7751_Neae
   (2S,3S)-2-amino-3-methylbutanedioate + 2-Oxoglutarate <-> L-Glutamate + (2S)-2-methyl-3-oxobutanedioic acid  (cytosol)

134. _FORMIMINOGLUTAMASE_RXN_Neae
   H2O + N-Formimidoyl-L-glutamate <-> L-Glutamate + Formamide  (cytosol)
   Genes: G-305

135. _GLYCINE_AMINOTRANSFERASE_RXN_Neae
   Glyoxylate + L-Glutamate -> Glycine + 2-Oxoglutarate  (cytosol)
   Genes: AGT1 or AT1G23310 or AT1G70580

136. _RXN_12912_Neae
   2-Oxoglutarate + Aminated-Amine-Donors <-> L-Glutamate + Deaminated-Amine-Donors  (cytosol)

137. _GLUTAMATE_DEHYDROGENASE_RXN_Neae
   L-Glutamate + H2O + NAD+ -> 2-Oxoglutarate + Ammonia + NADH + PROTON cy  (cytosol)
   Genes: G-8963 or G-8964 or AT5G18170 or AT5G07440 or YDL215C Closed in the default model.

138. _2OXOGLUTARATEDEH_RXN_Neae
   2-Oxoglutarate + CoA + NAD+ -> Succinyl-CoA + CO2 + NADH  (cytosol)
   Genes: EG10979 or EG10980 or EG10543 or HS01727 or HS04324 or HS02832 or SYNPCC7942_1198

139. _HOMSUCTRAN_RXN_Neae
   L-Homoserine + Succinyl-CoA -> O-Succinyl-L-homoserine + CoA  (cytosol)
   Genes: EG10581

140. _O_SUCCHOMOSERLYASE_RXN_Neae
   O-Succinyl-L-homoserine + L-Cysteine -> L-Cystathionine + Succinate + PROTON cy  (cytosol)
   Genes: HP0106 or YJR130C or EG10582

141. _RXN_15131_Neae
   L-Cystathionine <-> 2amac + L-Homocysteine  (cytosol)

142. _RXN_15124_Neae
   2amac <-> 2-iminiopropanoate  (cytosol)
   Genes: G-6543 or HS05952 or HS06616 or EG10990 or G7624 or EG10930 or EG11623 or AT4G23600 or G-7984 or HS04050 or G7622 or EG10193 or EG10192 or EG11005 or G-17745 or EG10249 or G-7983 or HS06422 or G-11453 or G-12196 or G-12230 or EG10564 or EG10583 or G7038 or YGL184C or G-58293 or YFR055W or AT3G57050

143. _RXN_15127_Neae
   2-iminiopropanoate + H2O -> Pyruvate + Ammonia  (cytosol)
   Genes: STM4458

144. _ACETOOHBUTSYN_RXN_Neae
   PROTON cy + Pyruvate + 2-Oxobutanoate <-> (S)-2-Aceto-2-hydroxybutanoate + CO2  (cytosol)
   Genes: G-9238 or G-9236 or G-34518 or G-34519 or EG10501 or G8221 or EG10502 or EG10494 or EG10499 or EG10500

145. _ACETOOHBUTREDUCTOISOM_RXN_Neae
   PROTON cy + (S)-2-Aceto-2-hydroxybutanoate + NADPH -> (R)-2,3-Dihydroxy-3-methylpentanoate + NADP+  (cytosol)
   Genes: G-34522 or EG10495

146. _DIHYDROXYMETVALDEHYDRAT_RXN_Neae
   (R)-2,3-Dihydroxy-3-methylpentanoate -> (S)-3-Methyl-2-oxopentanoate + H2O  (cytosol)
   Genes: G-9240 or G-9250 or G-34523 or EG10496

147. _RXN_16062_Neae
   (S)-2-Aceto-2-hydroxybutanoate + NADH + PROTON cy -> (R)-2,3-Dihydroxy-3-methylpentanoate + NAD+  (cytosol)
   Genes: G-9239 or G-9251

148. _DXS_RXN_Neae
   PROTON cy + Pyruvate + Glyceraldehyde 3-phosphate -> 1-deoxy-D-xylulose 5-phosphate + CO2  (cytosol)
   Genes: AT4G15560 or G-12458 or BSU24270 or G6237

149. _DXPREDISOM_RXN_Neae
   1-deoxy-D-xylulose 5-phosphate + NADPH + PROTON cy <-> 2-C-methyl-D-erythritol 4-phosphate + NADP+  (cytosol)
   Genes: AT5G62790 or G-12152 or G-12459 or G-17894 or EG12715

150. _27760_RXN_Neae
   PROTON cy + 2-C-methyl-D-erythritol 4-phosphate + CTP <-> 4-(cytidine 5'-diphospho)-2-C-methyl-D-erythritol + Diphosphate  (cytosol)
   Genes: AT2G02500 or G7423

151. _271148_RXN_Neae
   4-(cytidine 5'-diphospho)-2-C-methyl-D-erythritol + ATP <-> PROTON cy + 2-phospho-4-(cytidine 5'-diphospho)-2-C-methyl-D-erythritol + ADP  (cytosol)
   Genes: G-9274 or EG11294

152. _RXN0_302_Neae
   2-phospho-4-(cytidine 5'-diphospho)-2-C-methyl-D-erythritol <-> 2-C-methyl-D-erythritol 2,4-cyclodiphosphate + CMP  (cytosol)
   Genes: AT1G63970 or EG11816

153. _RXN_15878_Neae
   2-C-methyl-D-erythritol 2,4-cyclodiphosphate + Flavodoxin (reduced) - obsolete -> 1-hydroxy-2-methyl-2-(E)-butenyl 4-diphosphate + Flavodoxin (oxidized) - obsolete + H2O + PROTON cy  (cytosol)
   Genes: EG10370

154. _ISPH2_RXN_Neae
   1-hydroxy-2-methyl-2-(E)-butenyl 4-diphosphate + 2 PROTON cy + 2 Reduced ferredoxin -> Isopentenyl diphosphate + 2 Oxidized ferredoxin + H2O  (cytosol)
   Genes: AT4G34350 or EG11081

155. _IPPISOM_RXN_Neae
   Isopentenyl diphosphate <-> Dimethylallyl diphosphate  (cytosol)
   Genes: G-80645 or G-80641 or YPL117C or AT5G16440 or AT3G02780 or G-11191 or HS07522 or HS00895 or G7508

156. _GPPSYN_RXN_Neae
   Dimethylallyl diphosphate + Isopentenyl diphosphate -> Geranyl diphosphate + Diphosphate  (cytosol)
   Genes: YJL167W or G-9077 or AT5G47770 or G-9296 or G-9295 or AT2G34630 or GGPS1-C or HS07859 or HS08528 or G-11193 or G-15524 or G-15939 or G-15940 or G-17857 or G-43989 or G-44303 or EG10508

157. _FPPSYN_RXN_Neae
   Geranyl diphosphate + Isopentenyl diphosphate -> Farnesyl diphosphate + Diphosphate  (cytosol)
   Genes: YJL167W or AT4G17190 or G-9077 or G-9269 or AT5G47770 or GGPS1-C or SGN-U313326 or HS07859 or HS08528 or G-11193 or G185E-7675 or G-44224 or G-44303 or EG10508

158. _RXN_8992_Neae
   5 Isopentenyl diphosphate + Farnesyl diphosphate -> All-trans-Octaprenyl diphosphate + 5 Diphosphate  (cytosol)
   Genes: EG10017

159. _4OHBENZOATE_OCTAPRENYLTRANSFER_RXN_Neae
   All-trans-Octaprenyl diphosphate + 4-Hydroxybenzoate -> 3-Octaprenyl-4-hydroxybenzoate + Diphosphate  (cytosol)
   Genes: EG11370

160. _3_OCTAPRENYL_4_OHBENZOATE_DECARBOX_RXN_Neae
   PROTON cy + 3-Octaprenyl-4-hydroxybenzoate -> 2-Octaprenylphenol + CO2  (cytosol)
   Genes: G-44163 or EG11396

161. _2_OCTAPRENYLPHENOL_HYDROX_RXN_Neae
   2-Octaprenylphenol + O2 + NADPH + PROTON cy -> 2-Octaprenyl-6-hydroxyphenol + H2O + NADP+  (cytosol)
   Genes: G-55024 or EG11333

162. _2_OCTAPRENYL_6_OHPHENOL_METHY_RXN_Neae
   (S)-S-adenosyl-L-methionine + 2-Octaprenyl-6-hydroxyphenol <-> PROTON cy + 2-Octaprenyl-6-methoxyphenol + S-Adenosyl-L-homocysteine  (cytosol)
   Genes: EG11143

163. _2_OCTAPRENYL_6_METHOXYPHENOL_HYDROX_RXN_Neae
   2-Octaprenyl-6-methoxyphenol + O2 + NADPH + PROTON cy -> 2-Octaprenyl-6-methoxy-1,4-benzoquinol + H2O + NADP+  (cytosol)
   Genes: G-55024 or EG11324

164. _2_OCTAPRENYL_METHOXY_BENZOQ_METH_RXN_Neae
   (S)-S-adenosyl-L-methionine + 2-Octaprenyl-6-methoxy-1,4-benzoquinol <-> PROTON cy + S-Adenosyl-L-homocysteine + 2-Octaprenyl-3-methyl-6-methoxy- 1,4-benzoquinol  (cytosol)
   Genes: EG11473

165. _RXN_9229_Neae
   (S)-S-adenosyl-L-methionine + 2-heptaprenyl-3-methyl-5-hydroxy-6-methoxy-1,4-benzoquinol <-> PROTON cy + 2-[(2E,6E,10E,14E,18E,22E)-3,7,11,15,19,23,27-heptamethyloctacosa-2,6,10,14,18,22,26-heptaen-1-yl]-5,6-dimethoxy-3-methylbenzene-1,4-diol + S-Adenosyl-L-homocysteine  (cytosol)

166. _RXN_9227_Neae
   (S)-S-adenosyl-L-methionine + 2-[(2E,6E,10E,14E,18E,22E)-3,7,11,15,19,23,27-heptamethyloctacosa-2,6,10,14,18,22,26-heptaen-1-yl]-6-methoxybenzene-1,4-diol <-> PROTON cy + 2-methoxy-3-methyl-6-all-trans-heptaprenyl-1,4-benzoquinol + S-Adenosyl-L-homocysteine  (cytosol)

167. _RXN_9225_Neae
   (S)-S-adenosyl-L-methionine + 2-heptaprenyl-6-hydroxyphenol <-> PROTON cy + 2-[(2E,6E,10E,14E,18E,22E)-3,7,11,15,19,23,27-heptamethyloctacosa-2,6,10,14,18,22,26-heptaen-1-yl]-6-methoxyphenol + S-Adenosyl-L-homocysteine  (cytosol)

168. _RXN_9242_Neae
   (S)-S-adenosyl-L-methionine + 2-methoxy-6-[(2E,6E,10E,14E,18E,22E,26E,30E)-3,7,11,15,19,23,27,31,35-nonamethylhexatriaconta-2,6,10,14,18,22,26,30,34-nonaen-1-yl]benzene-1,4-diol <-> PROTON cy + 2-methoxy-3-methyl-6-all-trans-nonaprenyl-1,4-benzoquinol + S-Adenosyl-L-homocysteine  (cytosol)

169. _21164_RXN_Neae
   (S)-S-adenosyl-L-methionine + 3-demethylubiquinol-9 <-> PROTON cy + 2,3-dimethoxy-5-methyl-6-[(2E,6E,10E,14E,18E,22E,26E,30E)-3,7,11,15,19,23,27,31,35-nonamethylhexatriaconta-2,6,10,14,18,22,26,30,34-nonaen-1-yl]benzene-1,4-diol + S-Adenosyl-L-homocysteine  (cytosol)
   Genes: G-10586

170. _RXN_9240_Neae
   (S)-S-adenosyl-L-methionine + 2-nonaprenyl-6-hydroxyphenol <-> PROTON cy + 2-methoxy-6-(all-trans-nonaprenyl)phenol + S-Adenosyl-L-homocysteine  (cytosol)

171. _RXN_9237_Neae
   (S)-S-adenosyl-L-methionine + 2-decaprenyl-5-hydroxy-6-methoxy-3-methyl-1,4-benzoquinol <-> PROTON cy + Q10h2 + S-Adenosyl-L-homocysteine  (cytosol)
   Genes: HS05632 or G-55027

172. _RXN_9235_Neae
   (S)-S-adenosyl-L-methionine + 2-[(2E,6E,10E,14E,18E,22E,26E,30E,34E)-3,7,11,15,19,23,27,31,35,39-decamethyltetraconta-2,6,10,14,18,22,26,30,34,38-decaen-1-yl]-6-methoxybenzene-1,4-diol <-> PROTON cy + 2-decaprenyl-6-methoxy-3-methyl-1,4-benzoquinol + S-Adenosyl-L-homocysteine  (cytosol)
   Genes: HS03347 or G-55028

173. _RXN_9233_Neae
   (S)-S-adenosyl-L-methionine + 2-decaprenyl-6-hydroxyphenol <-> PROTON cy + 2-[(2E,6E,10E,14E,18E,22E,26E,30E,34E)-3,7,11,15,19,23,27,31,35,39-decamethyltetraconta-2,6,10,14,18,22,26,30,34,38-decaen-1-yl]-6-methoxyphenol + S-Adenosyl-L-homocysteine  (cytosol)
   Genes: G-55027

174. _RXN_11475_Neae
   (S)-S-adenosyl-L-methionine + Malonyl-[acyl-carrier protein] <-> Malonyl-[acp] methyl ester + S-Adenosyl-L-homocysteine  (cytosol)
   Genes: EG10119

175. _DHHB_METHYLTRANSFER_RXN_Neae
   (S)-S-adenosyl-L-methionine + 2-Octaprenyl-3-methyl-5-hydroxy-6-methoxy-1,4-benzoquinol <-> PROTON cy + Ubiquinol-8 + S-Adenosyl-L-homocysteine  (cytosol)
   Genes: EG11143

176. _RXN_13826_Neae
   (S)-S-adenosyl-L-methionine + NNXVOJHDIACVHI-DLNMIVMTSA-H <-> Precorrin 8 + S-Adenosyl-L-homocysteine + 2 PROTON cy  (cytosol)
   Genes: G-489

177. _RXN_13824_Neae
   (S)-S-adenosyl-L-methionine + Precorrin 6B + PROTON cy <-> NNXVOJHDIACVHI-DLNMIVMTSA-H + S-Adenosyl-L-homocysteine + CO2  (cytosol)
   Genes: G-489

178. _RXN_8675_Neae
   (S)-S-adenosyl-L-methionine + 3,3',3'',3'''-[(12S,13S)-3,8,13,17-tetrakis(carboxymethyl)-13-methyl-5,10,12,13,20,24-hexahydroporphyrin-2,7,12,18-tetrayl]tetrapropanoic acid <-> S-Adenosyl-L-homocysteine + Dihydrosirohydrochlorin  (cytosol)
   Genes: G-508 or STM3477 or G-9411 or G3O-32035 or EG10188

179. _R322_RXN_Neae
   Precorrin 5 + (S)-S-adenosyl-L-methionine + H2O <-> Acetate + S-Adenosyl-L-homocysteine + Precorrin 6A + 2 PROTON cy  (cytosol)
   Genes: G-499

180. _211133_RXN_Neae
   (S)-S-adenosyl-L-methionine + Precorrin 4 <-> Precorrin 5 + S-Adenosyl-L-homocysteine + PROTON cy  (cytosol)
   Genes: G-498

181. _211131_RXN_Neae
   (S)-S-adenosyl-L-methionine + Precorrin 3B <-> 2 PROTON cy + Precorrin 4 + S-Adenosyl-L-homocysteine  (cytosol)
   Genes: G-497